# Carbapenem biosynthesis - Herbaspirillum seropedicae Z67
KEGG pathway hsz00332
Organism: Herbaspirillum seropedicae Z67 (Prokaryotes > Bacteria > Betaproteobacteria > Herbaspirillum)
The steps and any description are KEGG's general ones. This genome's genes are matched to them by orthology.
Class: Metabolism > Biosynthesis of other secondary metabolites

Carbapenems are broad-spectrum beta-lactam antibiotics, which are often considered as the antibiotics of last resort. A naturally occurring carbapenem, thienamycin, was first discovered in Streptomyces cattleya. This diagram shows how a simple carbapenem, carbapenem-3-carboxylate, is synthesized from malonyl-CoA and pyrroline-5-carboxylate. For structurally complex carbapenems, such as thienamycin, olivanic acid, epi-thienamycin and carbapenems of the OA-6129 group, uncertainty remains about the mechanism and timing for the inversion of the C-5 carbapenam bridgehead, the desaturation of the C-2/C-3 bond and the attachment of the C-2 and C-6 side chains.

## Reactions
- L-Glutamate => L-Glutamyl 5-phosphate. ATP + L-Glutamate <=> ADP + L-Glutamyl 5-phosphate (R00239, EC 2.7.2.11). Catalysed by glutamate 5-kinase: ACP92_01815.
- L-Glutamyl 5-phosphate => L-Glutamate 5-semialdehyde. L-Glutamate 5-semialdehyde + Orthophosphate + NADP+ <=> L-Glutamyl 5-phosphate + NADPH + H+ (R03313, EC 1.2.1.41). Catalysed by glutamate-5-semialdehyde dehydrogenase: ACP92_02965.
